A KEGG organism pathway
Organism: Rhizobium sp. N1341 (Prokaryotes > Bacteria > Alphaproteobacteria > Rhizobium)
The steps and any description are KEGG's general ones. This genome's genes are matched to them by orthology.

## Reaction sequence 1 (genes listed for only part of it)
1) Pyruvate => (R)-2-Methylmalate. Reaction R07399. No gene is listed for this step.
2) (R)-2-Methylmalate <=> 2-Methylmaleate. (R)-2-Methylmalate <=> 2-Methylmaleate + H2O (R03896, EC 4.2.1.35). Catalysed by 3-isopropylmalate/(R)-2-methylmalate dehydratase large subunit: leuC (AMJ98_CH04191); 3-isopropylmalate/(R)-2-methylmalate dehydratase small subunit: leuD (AMJ98_CH04324).
3) 2-Methylmaleate <=> D-erythro-3-Methylmalate. 2-Methylmaleate + H2O <=> D-erythro-3-Methylmalate (R03898, EC 4.2.1.35). Catalysed by 3-isopropylmalate/(R)-2-methylmalate dehydratase large subunit: leuC; 3-isopropylmalate/(R)-2-methylmalate dehydratase small subunit: leuD.
4) D-erythro-3-Methylmalate <=> 2-Oxobutanoate. 2-Oxobutanoate + CO2 + NADH + H+ <=> D-erythro-3-Methylmalate + NAD+ (R00994, EC 1.1.1.85). Catalysed by 3-isopropylmalate dehydrogenase: leuB (AMJ98_CH04326).

## Further reactions
  Pyruvate => Parapyruvate. Parapyruvate <=> 2 Pyruvate (R00008, EC 4.1.3.17). Catalysed by 4-hydroxy-4-methyl-2-oxoglutarate aldolase: AMJ98_PB00247.
  Pyruvate => (S)-2-Acetolactate. (S)-2-Acetolactate + CO2 <=> 2 Pyruvate (R00226, EC 2.2.1.6). Catalysed by acetolactate synthase I/II/III large subunit: AMJ98_CH00242, ilvI (AMJ98_CH02951), AMJ98_CH03047, AMJ98_PE00366, AMJ98_PE00636; acetolactate synthase I/III small subunit: ilvH (AMJ98_CH02950).
  Itaconate <=> Itaconyl-CoA. ATP + Itaconate + CoA <=> ADP + Orthophosphate + Itaconyl-CoA (R02404, EC 6.2.1.5). Catalysed by succinyl-CoA synthetase alpha subunit: sucD (AMJ98_CH04118); succinyl-CoA synthetase beta subunit: sucC (AMJ98_CH04119).

Name of this pathway: C5-Branched dibasic acid metabolism - Rhizobium sp. N1341
KEGG pathway rhn00660
Class: Metabolism > Carbohydrate metabolism
